Cardiolipin Biosynthesis CL(22:6(4Z,7Z,10Z,13Z,16Z,19Z)/22:5(4Z,7Z,10Z,13Z,16Z)/18:4(6Z,9Z,12Z,15Z)/22:5(7Z,10Z,13Z,16Z,19Z)) (SMP0341286)

Organism: Mus musculus
Category: Metabolite Pathway / Metabolic

Description:
Cardiolipin (CL) is an important component of the inner mitochondrial membrane where it constitutes about 20% of the total lipid composition. It is essential for the optimal function of numerous enzymes that are involved in mitochondrial energy metabolism (Wikipedia). Cardiolipin biosynthesis occurs mainly in the mitochondria, but there also exists an alternative synthesis route for CDP-diacylglycerol that takes place in the endoplasmic reticulum. This second route may supplement this pathway. All membrane-localized enzymes are coloured dark green in the image. First, dihydroxyacetone phosphate (or glycerone phosphate) from glycolysis is used by the cytosolic enzyme glycerol-3-phosphate dehydrogenase [NAD(+)] to synthesize sn-glycerol 3-phosphate. Second, the mitochondrial outer membrane enzyme glycerol-3-phosphate acyltransferase esterifies an acyl-group to the sn-1 position of sn-glycerol 3-phosphate to form 1-acyl-sn-glycerol 3-phosphate (lysophosphatidic acid or LPA). Third, the enzyme 1-acyl-sn-glycerol-3-phosphate acyltransferase converts LPA into phosphatidic acid (PA or 1,2-diacyl-sn-glycerol 3-phosphate) by esterifying an acyl-group to the sn-2 position of the glycerol backbone. PA is then transferred to the inner mitochondrial membrane to continue cardiolipin synthesis. Fourth, magnesium-dependent phosphatidate cytidylyltransferase catalyzes the conversion of PA into CDP-diacylglycerol. Fifth, CDP-diacylglycerol--glycerol-3-phosphate 3-phosphatidyltransferase synthesizes phosphatidylglycerophosphate (PGP). Sixth, phosphatidylglycerophosphatase and protein-tyrosine phosphatase dephosphorylates PGP to form phosphatidylglycerol (PG). Last, cardiolipin synthase catalyzes the synthesis of cardiolipin by transferring a phosphatidyl group from a second CDP-diacylglycerol to PG. It requires a divalent metal cation cofactor.

References:
PMID 3027100, PMID 3755721, PMID 3015943, PMID 1721057, PMID 16682971, PMID 16141072